A KEGG organism pathway
Organism: Yersinia enterocolitica subsp. palearctica Y11 (serotype:0:3) (Prokaryotes > Bacteria > Enterobacteria > Yersinia)
Genes are placed on KEGG's reference pathway by orthology. The organism may not use every step.

Genes:
- Y11_33671: undecaprenyl-phosphate N-acetylglucosaminyl 1-phosphate transferase [K02851; EC 2.7.8.33, 2.7.8.35]

This pathway is O-Antigen repeat unit biosynthesis - Yersinia enterocolitica subsp. palearctica Y11 (serotype:0:3).
KEGG pathway yey00542
Class: Metabolism > Glycan biosynthesis and metabolism
